Cell Wall/Membrane/Envelope Metabolism in an organism or community that the file does not name
Subsystem of SRR9222398.asm1 (Gibbons-Lab/2021_microbiome_course_data), a genome-scale metabolic model of an organism or community that the file does not name. It holds 3 reactions and 3 genes.
The model file names no subsystems; reactions are grouped by the subsystem or pathway that their identifiers have in BiGG, VMH, KEGG or MetaCyc, so a group may be only a fragment of its pathway.

- N-Acetyl-D-glucosamine 1-phosphate + UTP + H+ → Diphosphate + UDP-N-acetyl-D-glucosamine in the cytosol. UDP-N-acetylglucosamine diphosphorylase, encoded by k141_86_2.
- Phosphoenolpyruvate + UDP-N-acetyl-D-glucosamine → Phosphate + UDP-N-acetyl-3-O-(1-carboxyvinyl)-D-glucosamine in the cytosol. UDP-N-acetylglucosamine 1-carboxyvinyltransferase, encoded by k141_101_90.
- Undecaprenyl-diphospho-N-acetylmuramoyl-L-alanyl-gamma-D-glutamyl-L-lysyl-D-alanyl-D-alanine + UDP-N-acetyl-D-glucosamine ⇌ Undecaprenyl-diphospho-N-acetylmuramoyl-(N-acetylglucosamine)-L-alanyl-gamma-D-glutamyl-L-lysyl-D-alanyl-D-alanine + UDP + H+ in the cytosol. UDP-N-acetylglucosamine-N-acetylmuramyl-(pentapeptide)pyrophosphoryl-undecaprenol N-acetylglucosamine transferase, encoded by k141_136_14.

Genes: k141_101_90, k141_86_2, k141_136_14